One subsystem of iPfu, Genome-scale metabolic model of Pyrococcus furiosus Strain DSM 3638 (zhanglab/GEM-iPfu), a genome-scale metabolic model of an organism or community that the file does not name: 11 reactions and 5 genes.

1. GTP cyclohydrolase IV (GCYH), EC 3.5.4.16
   H2O + GTP <-> Formate (For) + 7,8-Dihydroneopterin 3'-triphosphate (H2NTP)  (cytosol)
   Genes: PF1832
   Evidence: PMID 22931285, 17032654

2. 7,8-dihydroneopterin 3-triphosphate acetaldehyde-lyase (6-carboxy-5,6,7,8-tetrahydropterin and triphosphate-forming), EC 4.1.2.50
   H2O + 7,8-Dihydroneopterin 3'-triphosphate (H2NTP) -> Acetaldehyde + Inorganic triphosphate + 6-Carboxy-5,6,7,8-tetrahydropterin  (cytosol)
   Genes: PF0219

3. 6-pyruvoyl tetrahydropterin synthase (PTPS-III), EC 4.1.2.60
   7,8-Dihydroneopterin 3'-triphosphate (H2NTP) <-> 6-Hydroxymethyl-7,8-dihydropterin (6-HMD) + Glycolaldehyde triphosphate  (cytosol)
   Genes: PF1278
   Evidence: PMID 22931285, 19395485
   Note: "The reference (pmid:22931285) assumed that most Thermococcales use a PTPS-III dependent bypass and provided the reference gene of Pfu. The PTPS-III reaction is R11719 (pmid:19395485)."

4. ATP:2-amino-4-hydroxy-6-hydroxymethyl-7,8-dihydropteridine 6-pyrophosphotransferase, EC 2.7.6.3
   ATP + 6-Hydroxymethyl-7,8-dihydropterin (6-HMD) <-> AMP + 6-Hydroxymethyl-7,8-dihydropterin diphosphate (6-HMDP)  (cytosol)
   Genes: PF0930

5. chorismate:L-glutamine aminotransferase, EC 2.6.1.85
   L-Glutamine (Gln-L) + Chorismate -> L-Glutamic acid (Glu-L) + 4-Amino-4-deoxychorismate (ADC)  (cytosol)
   Note: "two-step reaction (see R00256 + R05552); fill the gap from chorismate (C00251) to produce 4-Aminobenzoate (C00568), which is a precursor for folate biosynthesis."

6. gapfilling reaction of biosynthesis of Terahydrofolate (THF)
   ATP + NADPH + L-Glutamic acid (Glu-L) + Proton (H+) + 7,8-Dihydropteroate (DHP) -> NADP + ADP + Phosphate + 5,6,7,8-Tetrahydrofolate (THF)  (cytosol)
   Evidence: PMID 22536150, 15554970
   Note: "The reference (pimd:15554970) show the pathway to produce THF in Archaea using NADPH as cofactor. This gapfilling reaction is based on this pathway."

7. 4-amino-4-deoxychorismate pyruvate-lyase, EC 4.1.3.38
   4-Amino-4-deoxychorismate (ADC) -> Pyruvate (Pyr) + 4-Aminobenzoate (4ABZ)  (cytosol)
   Note: "fill the gap from chorismate (C00251) to produce 4-Aminobenzoate (C00568), which is a precursor for folate biosynthesis."

8. 4-(beta-D-ribofuranosyl)aminobenzene 5'-phosphate synthase (RFA-P synthase), EC 2.4.2.54
   5-Phospho-alpha-D-ribose 1-diphosphate (PRPP) + 4-Aminobenzoate (4ABZ) -> CO2 + Diphosphate + 4-(B-D-ribofuranosyl)aminobenzene 5'-phosphate  (cytosol)
   Genes: PF0903
   Evidence: PMID 21634403, 15262968
   Note: "The enzyme is involved in biosynthesis of tetrahydromethanopterin in archaea. It was initially thought to use 4-aminobenzoate (as R11102) as a substrate, but was later shown to utilize 4-hydroxybenzoate (as R10337) [pmid:21634403]. The reference gene is MJ_1427 from Methanocaldococcus jannaschii with 0.305 identity to PF0903."

9. 4-(beta-D-ribofuranosyl)aminobenzene 5'-phosphate synthase (RFA-P synthase), EC 2.4.2.54
   5-Phospho-alpha-D-ribose 1-diphosphate (PRPP) + 4-Hydroxybenzoate (4HBZ) -> CO2 + Diphosphate + 4-(beta-D-Ribofuranosyl)phenol 5'-phosphate  (cytosol)
   Genes: PF0903
   Evidence: PMID 21634403, 15262968
   Note: "The enzyme is involved in biosynthesis of tetrahydromethanopterin in archaea. It was initially thought to use 4-aminobenzoate (as R11102) as a substrate, but was later shown to utilize 4-hydroxybenzoate (as R10337) [pmid:21634403]. The reference gene is MJ_1427 from Methanocaldococcus jannaschii with 0.305 identity to PF0903."

10. non-enzymatic isomerizing of 10-Formyl-THF and 5-Fomyl-THF
   10-Formyltetrahydrofolate <-> Folinic acid  (cytosol)

Boundary reactions, cytosol, leaves the system: Glycolaldehyde triphosphate.

Genes: PF1832, PF0930, PF0219, PF0903, PF1278

Subsystem: "Folate biosynthesis"